One subsystem of AGORA2 Escherichia coli KTE143, a genome-scale metabolic model of Escherichia coli KTE143, version 2.01: 21 reactions and 24 genes.

1. Lysine biosynthesis AAA pathway 2/AcetylCoA to Lysine
   N2-Acetyl-L-aminoadipyl-delta-phosphate + NADPH → N2-Acetyl-L-aminoadipate semialdehyde + NADP+ + phosphate  (cytosol)
   Genes: WP_000799956.1 or A1YW_RS04795 or WP_001289165.1

2. N2-(D-1-carboxylethyl)-L-lysine:NADP+ oxidoreductase (L-lysine-forming)
   H2O + Lysopine + NADP+ ⇌ H+ + L-lysine + NADPH + Pyruvate  (cytosol)
   Genes: WP_001571012.1 or A1YW_RS20660

3. Lysine 2,3-aminomutase (EC 5.4.3.2)
   L-lysine ⇌ (3S)-3,6-Diaminohexanoate  (cytosol)
   Genes: A1YW_RS00640

4. lysine decarboxylase, EC 4.1.1.18
   H+ + L-lysine → 1,5-Diaminopentane + CO2  (cytosol)
   Genes: (WP_000978648.1 or WP_001295380.1) or A1YW_RS00940 or A1YW_RS21605

5. Cadaverine aminotranferase
   1,5-Diaminopentane + 2-Oxoglutarate → L-glutamate + H2O + H+ + Piperideine  (cytosol)

6. 5-aminopentanoate:2-oxoglutarate aminotransferase, EC 2.6.1.48
   5-Aminopentanoate + 2-Oxoglutarate ⇌ L-glutamate + 5-Oxopentanoate  (cytosol)

7. succinyldiaminopimelate transaminase, EC 2.6.1.17
   2-Oxoglutarate + N-Succinyl-LL-2,6-diaminoheptanedioate ⇌ L-glutamate + N-Succinyl-2-L-amino-6-oxoheptanedioate  (cytosol)
   Genes: 1182723.3.3923_8.peg

8. glutarate-semialdehyde:NAD+ oxidoreductase, EC 1.2.1.20
   H2O + NAD+ + 5-Oxopentanoate ⇌ Glutarate + 2 H+ + NADH  (cytosol)

9. glutaryl-CoA synthetase, EC 6.2.1.6
   ATP + CoA + Glutarate → ADP + glutaryl-CoA(5-) + phosphate  (cytosol)

10. Piperideine dehydrogenase, EC 1.5.1
   2 H2O + NAD+ + Piperideine → 5-Aminopentanoate + H+ + NADH  (cytosol)

11. Lysine racemase
   L-lysine ⇌ D-lysine  (cytosol)
   Genes: A1YW_RS10400 or A1YW_RS02425

12. D-2,6-Diaminohexanoic acid 5,6-aminomutase
   D-lysine ⇌ 2,5-Diaminohexanoate  (cytosol)
   Genes: WP_000045305.1

13. 4-hydroxy-tetrahydrodipicolinate synthase
   L-Aspartate 4-semialdehyde + Pyruvate ⇌ 4-hydroxy-tetrahydrodipicolinate + H2O + H+  (cytosol)
   Genes: 1182723.3.2888.peg

14. 4-hydroxy-tetrahydrodipicolinate reductase
   4-hydroxy-tetrahydrodipicolinate + H+ + NADH ⇌ H2O + NAD+ + 2,3,4,5-Tetrahydrodipicolinate  (cytosol)
   Genes: 1182723.3.201.peg

15. tetrahydrodipicolinate succinylase, EC 2.3.1.117
   H2O + Succinyl-CoA + 2,3,4,5-Tetrahydrodipicolinate → CoA + N-Succinyl-2-L-amino-6-oxoheptanedioate  (cytosol)
   Genes: 1182723.3.349.peg

16. N-acetyl-L,L-diaminopimelate deacetylase, EC 3.5.1.47
   H2O + N6-Acetyl-LL-2,6-diaminoheptanedioate ⇌ LL-2,6-Diaminoheptanedioate + Acetate  (cytosol)
   Genes: 1182723.3.4450_17.peg

17. diaminopimelate epimerase, EC 5.1.1.7
   LL-2,6-Diaminoheptanedioate ⇌ meso-2,6-Diaminoheptanedioate  (cytosol)
   Genes: WP_001160654.1 or A1YW_RS02665

18. diaminopimelate decarboxylase, EC 4.1.1.20
   meso-2,6-Diaminoheptanedioate + H+ → CO2 + L-lysine  (cytosol)
   Genes: 1182723.3.2561_21.peg or 1182723.3.4464_22.peg

19. HMR 6975, EC 2.1.1.43
   S-Adenosyl-L-methionine + Peptidyl-L-lysine → Protein N6-Methyl-L-Lysine + S-Adenosyl-L-homocysteine  (cytosol)
   Genes: A1YW_RS10955

20. S-Adenosyl-L-Methionine:Cytochrome-C-L-Lysine N6-Methyltransferase, EC 2.1.1.43
   Protein N6-Methyl-L-Lysine + S-Adenosyl-L-methionine → Protein N6,N6-dimethyl-L-lysine + S-Adenosyl-L-homocysteine  (cytosol)
   Genes: A1YW_RS10955

21. succinyl-diaminopimelate desuccinylase, EC 3.5.1.18
   H2O + N-Succinyl-LL-2,6-diaminoheptanedioate → LL-2,6-Diaminoheptanedioate + Succinate  (cytosol)
   Genes: 1182723.3.2881.peg

Subsystem: Lysine metabolism